# Phosphatidylethanolamine Biosynthesis PE(18:3(6Z,9Z,12Z)/22:6(4Z,7Z,10Z,13Z,16Z,19Z)) (SMP0087722, PW088741)

Organism: Rattus norvegicus
Category: Metabolite Pathway / Metabolic
Propagated by homology from PW016214

## Description
Phosphatidylethanolamines (PE) are a class of phospholipids that incorporate a phosphoric acid headgroup into a diacylglycerol backbone. They are the second most abundant phospholipid in eukaryotic cell membranes, and contrary to phosphatidylcholine, it is concentrated with phosphatidylserine in the cell membrane's inner leaflet. In the visualization, all enzymes that are dark green in colour are membrane-localized. The first pathway synthesizes phosphatidylethanolamine from ethanolamine via the Kennedy pathway. First, the cytosol-localized enzyme choline/ethanolamine kinase catalyzes the conversion of choline into phosphocholine. Second, choline-phosphate cytidylyltransferase, localized to the endoplasmic reticulum membrane, catalyzes the conversion of phosphocholine to CDP-choline. Last, choline/ethanolaminephosphotransferase catalyzes phosphatidylcholine biosynthesis from CDP-choline. It requires either magnesium or manganese ions as cofactors. Phosphatidylethanolamine is also synthesized from phosphatidylserine at the mitochondrial inner membrane by phosphatidylserine decarboxylase. Phosphatidylserine, itself, is synthesized using a base-exchange reaction with phosphatidylcholine. This reaction is catalyzed by phosphatidylserine synthase which is located in the endoplasmic reticulum membrane.

## Reactions
1. PC(18:3(6Z,9Z,12Z)/22:6(4Z,7Z,10Z,13Z,16Z,19Z)) + L-Serine => PS(18:3(6Z,9Z,12Z)/22:6(4Z,7Z,10Z,13Z,16Z,19Z)) + Choline; catalysed by Phosphatidylserine synthase 1 (Ptdss1); EC 2.7.8.-
2. Transport: PS(18:3(6Z,9Z,12Z)/22:6(4Z,7Z,10Z,13Z,16Z,19Z)) [Endoplasmic Reticulum Membrane] => PS(18:3(6Z,9Z,12Z)/22:6(4Z,7Z,10Z,13Z,16Z,19Z)) [Mitochondrial Inner Membrane]
3. PS(18:3(6Z,9Z,12Z)/22:6(4Z,7Z,10Z,13Z,16Z,19Z)) => Carbon dioxide + PE(18:3(6Z,9Z,12Z)/22:6(4Z,7Z,10Z,13Z,16Z,19Z)); catalysed by Phosphatidylserine decarboxylase proenzyme, mitochondrial (Pisd)
4. Transport: PE(18:3(6Z,9Z,12Z)/22:6(4Z,7Z,10Z,13Z,16Z,19Z)) [Endoplasmic Reticulum Membrane] => PE(18:3(6Z,9Z,12Z)/22:6(4Z,7Z,10Z,13Z,16Z,19Z)) [Mitochondrial Inner Membrane]
5. Ethanolamine + Adenosine triphosphate => Adenosine diphosphate + Hydrogen Ion + O-Phosphoethanolamine; catalysed by Choline/ethanolamine kinase (Chka); EC 2.7.1.82
6. Cytidine triphosphate + O-Phosphoethanolamine => CDP-Ethanolamine + Pyrophosphate; catalysed by Ethanolamine-phosphate cytidylyltransferase (Pcyt2); EC 2.7.7.14
7. DG(18:3(6Z,9Z,12Z)/22:6(4Z,7Z,10Z,13Z,16Z,19Z)/0:0) + CDP-Ethanolamine => Cytidine monophosphate + PE(18:3(6Z,9Z,12Z)/22:6(4Z,7Z,10Z,13Z,16Z,19Z)); catalysed by Cholinephosphotransferase 1 (Chpt1)

## Linked pathways
Phosphatidylcholine Biosynthesis via PC(18:3(6Z,9Z,12Z)/22:6(4Z,7Z,10Z,13Z,16Z,19Z))

## Proteins
Phosphatidylserine decarboxylase proenzyme, mitochondrial (Pisd, D3ZAW2); Phosphatidylserine synthase 1 (Ptdss1, Q5PQL5); Ethanolamine-phosphate cytidylyltransferase (Pcyt2, O88637); Choline kinase alpha (Chka, Q01134); Cholinephosphotransferase 1 (Chpt1, Q66H21)

## Metabolites
Adenosine diphosphate; Adenosine triphosphate; CDP-Ethanolamine; Carbon dioxide; Choline; Cytidine monophosphate; Cytidine triphosphate; DG(18:3(6Z,9Z,12Z)/22:6(4Z,7Z,10Z,13Z,16Z,19Z)/0:0); Ethanolamine; Hydrogen Ion; L-Serine; O-Phosphoethanolamine; PC(18:3(6Z,9Z,12Z)/22:6(4Z,7Z,10Z,13Z,16Z,19Z)); PE(18:3(6Z,9Z,12Z)/22:6(4Z,7Z,10Z,13Z,16Z,19Z)); PS(18:3(6Z,9Z,12Z)/22:6(4Z,7Z,10Z,13Z,16Z,19Z)); Pyrophosphate

## References
PMID 15057822, PMID 15632090, PMID 22673903, PMID 15489334, PMID 6862014, PMID 2618245